Drug metabolism - cytochrome P450 in Lactobacillus sp. HMSC17G08
Subsystem of Lactobacillus sp. HMSC17G08 (Tjmoutinho/Lactobacillus), a genome-scale metabolic model of Lactobacillus sp. HMSC17G08. It holds 3 reactions and 2 genes.
The model file names no subsystems; reactions are grouped by the subsystem or pathway that their identifiers have in BiGG, VMH, KEGG or MetaCyc, so a group may be only a fragment of its pathway.

- NAD + 4-Hydroxy-5-phenyltetrahydro-1,3-oxazin-2-one <=> NADH + H+ + 5-Phenyl-1,3-oxazinane-2,4-dione in the cytosol. 4-hydroxy-5-phenyltetrahydro-1,3-oxazin-2-one:NAD+ oxidoreductase (EC 1.1.1.1), encoded by 1581051_._3_._peg_._1504 or 1581051_._3_._peg_._2449.
- NADH + H+ + Aldophosphamide <=> NAD + Alcophosphamide in the cytosol. alcophosphamide:NAD+ oxidoreductase (EC 1.1.1.1), encoded by 1581051_._3_._peg_._1504 or 1581051_._3_._peg_._2449.
- NAD + 2-Phenyl-1,3-propanediol monocarbamate <=> NADH + H+ + 3-Carbamoyl-2-phenylpropionaldehyde in the cytosol. 2-phenyl-1,3-propanediol monocarbamate:NAD+ oxidoreductase (EC 1.1.1.1), encoded by 1581051_._3_._peg_._1504 or 1581051_._3_._peg_._2449.

Genes: 1581051_._3_._peg_._1504, 1581051_._3_._peg_._2449